EcuniculiGBM1 (maureencarey/paradigm): Transport
Organism: an organism or community that the file does not name
49 reactions and 13 genes.
The model file names no subsystems; reactions are grouped by the subsystem or pathway that their identifiers have in BiGG, VMH, KEGG or MetaCyc, so a group may be only a fragment of its pathway.

reaction | equation | compartment | EC | gene rule | PMID
CRNabc: L-carnitine transport via ABC system | ATP [cytoplasm] + L-Carnitine [extracellular] + H2O [cytoplasm] → ADP [cytoplasm] + L-Carnitine [cytoplasm] + H+ [cytoplasm] + Phosphate [cytoplasm] | several | - | ECU11_1340-t26_1-p1 | -
XYLabc: D-xylose transport via ABC system | ATP [cytoplasm] + H2O [cytoplasm] + D-Xylose [extracellular] → ADP [cytoplasm] + H+ [cytoplasm] + Phosphate [cytoplasm] + D-Xylose [cytoplasm] | several | - | ECU11_1580-t26_1-p1 | -
METDabc: D-methionine transport via ABC system | ATP [cytoplasm] + H2O [cytoplasm] + D-Methionine [extracellular] → ADP [cytoplasm] + H+ [cytoplasm] + D-Methionine [cytoplasm] + Phosphate [cytoplasm] | several | - | ECU03_0390-t26_1-p1 | -
CTBTabc: Crotonobetaine transport in via ABC system | ATP [cytoplasm] + Crotonobetaine [extracellular] + H2O [cytoplasm] → ADP [cytoplasm] + Crotonobetaine [cytoplasm] + H+ [cytoplasm] + Phosphate [cytoplasm] | several | - | ECU11_1340-t26_1-p1 | -
PROLBabc: Proline betaine transport in via ABC system | ATP [cytoplasm] + H2O [cytoplasm] + Proline betaine [extracellular] → ADP [cytoplasm] + H+ [cytoplasm] + Phosphate [cytoplasm] + Proline betaine [cytoplasm] | several | 3.6.3.32 | ECU11_1340-t26_1-p1 | -
GALt2: D galactose transport in via proton symport | D-Galactose [extracellular] + H+ [extracellular] → D-Galactose [cytoplasm] + H+ [cytoplasm] | several | - | ECU04_0210-t26_1-p1 | -
PIabc: Phosphate transport via ABC system | ATP [cytoplasm] + H2O [cytoplasm] + Phosphate [extracellular] → ADP [cytoplasm] + H+ [cytoplasm] + 2 Phosphate [cytoplasm] | several | 3.6.3.27 | ECU08_0110-t26_1-p1 | -
SPMDabc: Spermidine transport via ABC system | ATP [cytoplasm] + H2O [cytoplasm] + Spermidine [extracellular] → ADP [cytoplasm] + H+ [cytoplasm] + Phosphate [cytoplasm] + Spermidine [cytoplasm] | several | 3.6.3.31 | ECU11_1340-t26_1-p1 | -
FE3abc: Iron (III) transport via ABC system | ATP [cytoplasm] + Iron (Fe3+) [extracellular] + H2O [cytoplasm] → ADP [cytoplasm] + Iron (Fe3+) [cytoplasm] + H+ [cytoplasm] + Phosphate [cytoplasm] | several | 3.6.3.30 | ECU01_0200-t26_1-p1 or ECU11_1580-t26_1-p1 | -
PTRCabc: Putrescine transport via ABC system | ATP [cytoplasm] + H2O [cytoplasm] + Putrescine [extracellular] → ADP [cytoplasm] + H+ [cytoplasm] + Phosphate [cytoplasm] + Putrescine [cytoplasm] | several | 3.6.3.31 | ECU11_1340-t26_1-p1 | -
NaKt_1: Na+/K+ Exchanging ATPase | ATP [cytoplasm] + H2O [cytoplasm] + Potassium [extracellular] + Sodium [cytoplasm] → ADP [cytoplasm] + H+ [cytoplasm] + Potassium [cytoplasm] + Sodium [extracellular] + Phosphate [cytoplasm] | several | 3.6.3.9 | ECU02_0330-t26_1-p1 | -
ARSENBabc: Arsenobetaine transport in via ABC system | ARSENOBETAINE C5H11AsO2 [extracellular] + ATP [cytoplasm] + H2O [cytoplasm] → ADP [cytoplasm] + ARSENOBETAINE C5H11AsO2 [cytoplasm] + H+ [cytoplasm] + Phosphate [cytoplasm] | several | - | ECU11_1340-t26_1-p1 | -
CA2abc1: Calcium efflux  via ABC system | ATP [cytoplasm] + Calcium [cytoplasm] + H2O [cytoplasm] → ADP [cytoplasm] + Calcium [extracellular] + H+ [cytoplasm] + Phosphate [cytoplasm] | several | 3.6.3.8 | ECU02_0330-t26_1-p1 | -
CBL2abc: Cobalamin uptake in via ABC transport | ATP [cytoplasm] + Cob II alamin [extracellular] + H2O [cytoplasm] → ADP [cytoplasm] + Cob II alamin [cytoplasm] + H+ [cytoplasm] + Phosphate [cytoplasm] | several | - | ECU08_0110-t26_1-p1 | -
FERRICHabc: Ferrichrome transport via ABC system | ATP [cytoplasm] + Ferrichrome C24H38FeN9O11 [extracellular] + H2O [cytoplasm] → ADP [cytoplasm] + Ferrichrome C24H38FeN9O11 [cytoplasm] + H+ [cytoplasm] + Phosphate [cytoplasm] | several | - | ECU08_0110-t26_1-p1 or ECU10_1520-t26_1-p1 | -
GBBTNabc: Gamma butyrobetaine transport in via ABC system | ATP [cytoplasm] + Gamma-butyrobetaine [extracellular] + H2O [cytoplasm] → ADP [cytoplasm] + Gamma-butyrobetaine [cytoplasm] + H+ [cytoplasm] + Phosphate [cytoplasm] | several | - | ECU11_1340-t26_1-p1 | -
CHLabc: Choline transport via ABC system | ATP [cytoplasm] + Choline [extracellular] + H2O [cytoplasm] → ADP [cytoplasm] + Choline [cytoplasm] + H+ [cytoplasm] + Phosphate [cytoplasm] | several | - | ECU11_1340-t26_1-p1 | -
PROabc: L-proline transport via ABC system | ATP [cytoplasm] + H2O [cytoplasm] + L-Proline [extracellular] → ADP [cytoplasm] + H+ [cytoplasm] + Phosphate [cytoplasm] + L-Proline [cytoplasm] | several | - | ECU11_1340-t26_1-p1 | -
ZNabc: Zinc transport via ABC system | ATP [cytoplasm] + H2O [cytoplasm] + Zinc [extracellular] → ADP [cytoplasm] + H+ [cytoplasm] + Phosphate [cytoplasm] + Zinc [cytoplasm] | several | 3.6.3.5 | ECU05_1190-t26_1-p1 or ECU11_1580-t26_1-p1 | -
FEDCabc: Iron  III  dicitrate transport via ABC system | ATP [cytoplasm] + 2 Citrate [extracellular] + Iron (Fe3+) [extracellular] + H2O [cytoplasm] → ADP [cytoplasm] + 2 Citrate [cytoplasm] + Iron (Fe3+) [cytoplasm] + H+ [cytoplasm] + Phosphate [cytoplasm] | several | - | ECU11_1580-t26_1-p1 | -
ECTOINEabc: Ecotine transport in via ABC system | ATP [cytoplasm] + Ectoine [extracellular] + H2O [cytoplasm] → ADP [cytoplasm] + Ectoine [cytoplasm] + H+ [cytoplasm] + Phosphate [cytoplasm] | several | - | ECU11_1340-t26_1-p1 | -
FE2abc: Iron (II) transport via ABC system | ATP [cytoplasm] + Fe2+ [extracellular] + H2O [cytoplasm] → ADP [cytoplasm] + Fe2+ [cytoplasm] + H+ [cytoplasm] + Phosphate [cytoplasm] | several | - | ECU01_0200-t26_1-p1 or ECU05_0410i-t26_1-p1 | -
GLYBabc: Glycine betaine transport via ABC system | ATP [cytoplasm] + Glycine betaine [extracellular] + H2O [cytoplasm] → ADP [cytoplasm] + Glycine betaine [cytoplasm] + H+ [cytoplasm] + Phosphate [cytoplasm] | several | - | ECU11_1340-t26_1-p1 | -
METabc: L-methionine transport via ABC system | ATP [cytoplasm] + H2O [cytoplasm] + L-Methionine [extracellular] → ADP [cytoplasm] + H+ [cytoplasm] + L-Methionine [cytoplasm] + Phosphate [cytoplasm] | several | - | ECU03_0390-t26_1-p1 | -
NIabc: Nickel transport via ABC system | ATP [cytoplasm] + H2O [cytoplasm] + Nickel [extracellular] → ADP [cytoplasm] + H+ [cytoplasm] + Nickel [cytoplasm] + Phosphate [cytoplasm] | several | 3.6.3.24 | ECU03_0390-t26_1-p1 | -
ATPS1: H+-exporting ATPase | ATP [cytoplasm] + H2O [cytoplasm] + H+ [cytoplasm] → ADP [cytoplasm] + 2 H+ [extracellular] + Phosphate [cytoplasm] | several | 3.6.3.6 | ECU10_1040-t26_1-p1 | -
CHOLSabc_1: Choline sulfate transport in via ABC system | ATP [cytoplasm] + Choline sulfate [extracellular] + H2O [cytoplasm] → ADP [cytoplasm] + Choline sulfate [cytoplasm] + H+ [cytoplasm] + Phosphate [cytoplasm] | several | - | ECU11_1340-t26_1-p1 | -
MNt2: Manganese transport in via proton symport | H+ [extracellular] + Manganese [extracellular] → H+ [cytoplasm] + Manganese [cytoplasm] | several | - | - | -
TSULabc: Thiosulfate transport via ABC system | ATP [cytoplasm] + H2O [cytoplasm] + Thiosulfate [extracellular] → ADP [cytoplasm] + H+ [cytoplasm] + Phosphate [cytoplasm] + Thiosulfate [cytoplasm] | several | 3.6.3.25 | - | -
CYSabc: L-cysteine transport via ABC system | ATP [cytoplasm] + L-Cysteine [extracellular] + H2O [cytoplasm] → ADP [cytoplasm] + L-Cysteine [cytoplasm] + H+ [cytoplasm] + Phosphate [cytoplasm] | several | 3.6.3.21 | - | -
XYLt2: D-xylose transport in via proton symport | H+ [extracellular] + D-Xylose [extracellular] → H+ [cytoplasm] + D-Xylose [cytoplasm] | several | - | - | -
COabc: Cobalt transport via ABC system | ATP [cytoplasm] + Co2+ [extracellular] + H2O [cytoplasm] → ADP [cytoplasm] + Co2+ [cytoplasm] + H+ [cytoplasm] + Phosphate [cytoplasm] | several | - | - | -
HEMEti: Heme transport via ABC system | ATP [cytoplasm] + H2O [cytoplasm] + Protoheme C34H30FeN4O4 [extracellular] → ADP [cytoplasm] + H+ [cytoplasm] + Protoheme C34H30FeN4O4 [cytoplasm] + Phosphate [cytoplasm] | several | 3.6.3.41 | - | -
MG2abc: Magnesium transport via ABC system | ATP [cytoplasm] + H2O [cytoplasm] + Magnesium [extracellular] → ADP [cytoplasm] + H+ [cytoplasm] + Magnesium [cytoplasm] + Phosphate [cytoplasm] | several | 3.6.3.2 | - | -
SULabc: Sulfate transport via ABC system | ATP [cytoplasm] + H2O [cytoplasm] + Sulfate [extracellular] → ADP [cytoplasm] + H+ [cytoplasm] + Phosphate [cytoplasm] + Sulfate [cytoplasm] | several | 3.6.3.25 | - | -
GLUt2r: L glutamate transport via proton symport  reversible | L-Glutamate [extracellular] + H+ [extracellular] → L-Glutamate [cytoplasm] + H+ [cytoplasm] | several | - | - | -
ATPS3r: ATP synthase three protons for one ATP | ADP [cytoplasm] + 3 H+ [extracellular] + Phosphate [cytoplasm] → ATP [cytoplasm] + H2O [cytoplasm] + 2 H+ [cytoplasm] | several | - | - | -
PPA_1: Pyrophosphate energized proton pump | H2O [cytoplasm] + Diphosphate [cytoplasm] → H+ [extracellular] + 2 Phosphate [cytoplasm] | several | 3.6.1.1 | - | -
ASPt2r: L aspartate reversible transport via proton symport | L-Aspartate [extracellular] + H+ [extracellular] → L-Aspartate [cytoplasm] + H+ [cytoplasm] | several | - | - | -
HISabc: L-histidine transport via ABC system | ATP [cytoplasm] + H2O [cytoplasm] + L-Histidine [extracellular] → ADP [cytoplasm] + H+ [cytoplasm] + L-Histidine [cytoplasm] + Phosphate [cytoplasm] | several | 3.6.3.21 | - | -
MSO3abc: Methanesulfonate transport via ABC system | ATP [cytoplasm] + H2O [cytoplasm] + Methanesulfonate [extracellular] → ADP [cytoplasm] + H+ [cytoplasm] + Methanesulfonate [cytoplasm] + Phosphate [cytoplasm] | several | - | - | -
MOBDabc: Molybdate transport via ABC system | ATP [cytoplasm] + H2O [cytoplasm] + Molybdate [extracellular] → ADP [cytoplasm] + H+ [cytoplasm] + Molybdate [cytoplasm] + Phosphate [cytoplasm] | several | 3.6.3.29 | - | -
CHITOBptsc: Chitobiose transport via PTS | Chitobiose [extracellular] + Phosphoenolpyruvate [cytoplasm] → Chitobiose-6-phosphate [cytoplasm] + Pyruvate [cytoplasm] | several | - | ECU01_0200-t26_1-p1 or ECU01_1410-t26_1-p1 | -
Protein_t | protein [cytoplasm] → protein [extracellular] | several | - | - | -
GLUCAN2abc: Glucan transport via ATP transporter | ATP [cytoplasm] + Beta-1,3/1,4-glucan (Barley, n=6, Glc beta1->3,4 Glc) [extracellular] + H2O [cytoplasm] → ADP [cytoplasm] + Beta-1,3/1,4-glucan (Barley, n=6, Glc beta1->3,4 Glc) [cytoplasm] + H+ [cytoplasm] + Phosphate [cytoplasm] | several | - | - | -
CD2abc2 | ATP [cytoplasm] + Cadmium [extracellular] + H2O [cytoplasm] → ADP [cytoplasm] + Cadmium [cytoplasm] + H+ [cytoplasm] + Phosphate [cytoplasm] | several | 3.6.3.46 | ECU07_1500-t26_1-p1 | -
CD2abc1: Cadmium transport out via ABC system | ATP [cytoplasm] + Cadmium [cytoplasm] + H2O [cytoplasm] → ADP [cytoplasm] + Cadmium [extracellular] + H+ [cytoplasm] + Phosphate [cytoplasm] | several | 3.6.3.3, 3.6.3.46 | ECU07_1500-t26_1-p1 | -
RIBabc1: D ribose transport out via ABC system | ATP [cytoplasm] + H2O [cytoplasm] + D-Ribose [cytoplasm] → ADP [cytoplasm] + H+ [cytoplasm] + Phosphate [cytoplasm] + D-Ribose [extracellular] | several | - | - | -
RIBabc: D-ribose transport via ABC system | ATP [cytoplasm] + H2O [cytoplasm] + D-Ribose [extracellular] → ADP [cytoplasm] + H+ [cytoplasm] + Phosphate [cytoplasm] + D-Ribose [cytoplasm] | several | 3.6.3.17 | - | -